# Cardiolipin Biosynthesis CL(12:0/i-12:0/i-19:0/22:0) (SMP0267470)

Organism: Mus musculus
Category: Metabolite Pathway / Metabolic

## Description
Cardiolipin (CL) is an important component of the inner mitochondrial membrane where it constitutes about 20% of the total lipid composition. It is essential for the optimal function of numerous enzymes that are involved in mitochondrial energy metabolism (Wikipedia). Cardiolipin biosynthesis occurs mainly in the mitochondria, but there also exists an alternative synthesis route for CDP-diacylglycerol that takes place in the endoplasmic reticulum. This second route may supplement this pathway. All membrane-localized enzymes are coloured dark green in the image. First, dihydroxyacetone phosphate (or glycerone phosphate) from glycolysis is used by the cytosolic enzyme glycerol-3-phosphate dehydrogenase [NAD(+)] to synthesize sn-glycerol 3-phosphate. Second, the mitochondrial outer membrane enzyme glycerol-3-phosphate acyltransferase esterifies an acyl-group to the sn-1 position of sn-glycerol 3-phosphate to form 1-acyl-sn-glycerol 3-phosphate (lysophosphatidic acid or LPA). Third, the enzyme 1-acyl-sn-glycerol-3-phosphate acyltransferase converts LPA into phosphatidic acid (PA or 1,2-diacyl-sn-glycerol 3-phosphate) by esterifying an acyl-group to the sn-2 position of the glycerol backbone. PA is then transferred to the inner mitochondrial membrane to continue cardiolipin synthesis. Fourth, magnesium-dependent phosphatidate cytidylyltransferase catalyzes the conversion of PA into CDP-diacylglycerol. Fifth, CDP-diacylglycerol--glycerol-3-phosphate 3-phosphatidyltransferase synthesizes phosphatidylglycerophosphate (PGP). Sixth, phosphatidylglycerophosphatase and protein-tyrosine phosphatase dephosphorylates PGP to form phosphatidylglycerol (PG). Last, cardiolipin synthase catalyzes the synthesis of cardiolipin by transferring a phosphatidyl group from a second CDP-diacylglycerol to PG. It requires a divalent metal cation cofactor.

## References
PMID 3027100, PMID 3755721, PMID 3015943, PMID 1721057, PMID 16682971, PMID 16141072